KBase model GCF_000960975.1: Pyruvate metabolism
Organism: Martelella endophytica
10 reactions and 15 genes.
The model file names no subsystems; reactions are grouped by the subsystem or pathway that their identifiers have in BiGG, VMH, KEGG or MetaCyc, so a group may be only a fragment of its pathway.

1. (S)-lactaldehyde:NAD+ oxidoreductase, EC 1.2.1.-, 1.2.1.21, 1.2.1.22
   H2O + NAD + L-Lactaldehyde ⇌ NADH + 2 H+ + L-Lactate  (cytosol)
   Genes: TM49_RS07010
   KEGG R01446

2. (S)-Lactate:ferricytochrome-c 2-oxidoreductase, EC 1.1.2.3
   2 Cytochrome c3+ + L-Lactate ⇌ Pyruvate + 2 H+ + 2 Cytochrome c2+  (cytosol)
   Genes: TM49_RS15875 and TM49_RS02125 and TM49_RS03680 and TM49_RS00070
   KEGG R00196

3. (R)-Lactate:ferricytochrome-c 2-oxidoreductase, EC 1.1.2.4
   2 Cytochrome c3+ + D-Lactate ⇌ Pyruvate + 2 H+ + 2 Cytochrome c2+  (cytosol)
   Genes: TM49_RS10145
   KEGG R00197

4. (R)-Lactate:NAD+ oxidoreductase, EC 1.1.1.28
   NAD + D-Lactate ⇌ NADH + Pyruvate + H+  (cytosol)
   Genes: TM49_RS10145
   KEGG R00704

5. ATP:pyruvate,phosphate phosphotransferase, EC 2.7.9.1
   ATP + Phosphate + Pyruvate ⇌ PPi + AMP + Phosphoenolpyruvate + 2 H+  (cytosol)
   Genes: TM49_RS11650
   KEGG R00206

6. Acetyl-CoA:formate C-acetyltransferase, EC 2.3.1.54
   Acetyl-CoA + Formate ⇌ CoA + Pyruvate  (cytosol)
   Genes: TM49_RS14365 or TM49_RS14370
   KEGG R00212

7. (R)-S-Lactoylglutathione hydrolase, EC 3.1.2.6
   H2O + (R)-S-Lactoylglutathione → GSH + H+ + D-Lactate  (cytosol)
   Genes: TM49_RS20345
   KEGG R01736

8. (R)-S-Lactoylglutathione methylglyoxal-lyase (isomerizing), EC 4.4.1.5
   (R)-S-Lactoylglutathione ⇌ GSH + 2-Oxopropanal  (cytosol)
   Genes: TM49_RS05705 and TM49_RS17620 and TM49_RS20795
   KEGG R02530

9. acetyl-CoA:glyoxylate C-acetyltransferase (thioester-hydrolysing, carboxymethyl-forming), EC 2.3.3.9, 4.1.3.2
   H2O + Acetyl-CoA + Glyoxalate → CoA + H+ + L-Malate  (cytosol)
   Genes: TM49_RS06015
   KEGG R00472

10. (S)-Malate:NADP+ oxidoreductase(oxaloacetate-decarboxylating), EC 1.1.1.40
   NADP + L-Malate → NADPH + CO2 + Pyruvate  (cytosol)
   Genes: TM49_RS08310
   KEGG R00216

Genes: TM49_RS10145, TM49_RS15875, TM49_RS02125, TM49_RS03680, TM49_RS00070, TM49_RS07010, TM49_RS11650, TM49_RS08310, TM49_RS20345, TM49_RS14365, TM49_RS14370, TM49_RS06015, TM49_RS05705, TM49_RS17620, TM49_RS20795